One subsystem of Leptolyngbya_sp.O-77 (paromita98/RECONSTRUCTION-OF-GENOME-SCALE-METABOLIC-MODEL), a genome-scale metabolic model of an organism or community that the file does not name: 6 reactions and 5 genes.

reaction | equation | compartment | EC | gene rule | PMID
Geranylgeranyl-diphosphate:geranylgeranyl-diphosphate geranylgeranyltransferase | 2 Geranylgeranyl diphosphate => PPi + H+ + Prephytoene diphosphate | cytosol | 2.5.1.32 | NZ_AP017367_1_635237_634314 | -
prephytoene diphosphate:geranylgeranyl-diphosphate geranylgeranyltransferase | Prephytoene diphosphate => PPi + H+ + 15-cis-Phytoene | cytosol | 2.5.1.32 | NZ_AP017367_1_635237_634314 | -
prephytoene diphosphate:geranylgeranyl-diphosphate geranylgeranyltransferase | Prephytoene diphosphate => PPi + H+ + Phytoene | cytosol | 2.5.1.32 | NZ_AP017367_1_635237_634314 | -
rxn07342 | 2 H2 + 7,9,7',9'-Tetra-cis-lycopene => 9,9'-Di-cis-zeta-carotene | cytosol | 1.3.5.6 | NZ_AP017367_1_2919485_2920906 or NZ_AP017367_1_636768_635401 | -
7,9,7',9'-tetracis-lycopene cis-trans-isomerase | 7,9,7',9'-Tetra-cis-lycopene <=> Lycopene | cytosol | 5.2.1.13 | NZ_AP017367_1_445107_443614 or NZ_AP017367_1_935984_937492 | -
9,9'-dicis-zeta-carotene:quinone oxidoreductase | 7,9,7',9'-Tetra-cis-lycopene + 2 Reduced quinone => 9,9'-Di-cis-zeta-carotene + 2 C15602 | cytosol | 1.3.5.6 | NZ_AP017367_1_2919485_2920906 or NZ_AP017367_1_636768_635401 | -

Subsystem: trans-lycopene biosynthesis II (oxygenic phototrophs and green sulfur bacteria)